AGORA2 Enterococcus faecium 505: Valine, leucine, and isoleucine metabolism
Organism: Enterococcus faecium 505
10 reactions and 7 genes.

reaction | equation | compartment | EC | gene rule | PMID
ACLS: acetolactate synthase | H+ + 2 Pyruvate → (S)-2-Acetolactate + CO2 | cytosol | 2.2.1.6 | WP_002297645.1 | -
ACLS_a: pyruvatethiamin diphosphate acetaldehydetransferase | H+ + Pyruvate + Thiamine diphosphate → CO2 + Hydroxy ethyl Thiamin diphosphate | cytosol | 2.2.1.6 | HMPREF1348_RS07885 or (HMPREF1348_RS12515 and HMPREF1348_RS12520) or WP_002297645.1 | -
ILETA: Isoleucine Transaminase | 2-Oxoglutarate + L-isoleucine ⇌ 3-methyl-2-oxopentanoate + L-glutamate | cytosol | 2.6.1.42 | 1134806.3.133_18.peg | -
OIVD3: 2-oxoisovalerate dehydrogenase (acylating; 3-methyl-2-oxopentanoate) | 3-methyl-2-oxopentanoate + CoA + NAD+ → 2-methylbutanoyl-CoA(4-) + CO2 + NADH | cytosol | 1.2.1.25 | - | -
LEUTA: Leucine Transaminase | 2-Oxoglutarate + L-leucine ⇌ 4-methyl-2-oxopentanoate + L-glutamate | cytosol | 2.6.1.42, 2.6.1.6, 2.6.1.67 | 1134806.3.133_18.peg | -
OIVD1r: 2-oxoisovalerate dehydrogenase (acylating; 4-methyl-2-oxopentaoate) | 4-methyl-2-oxopentanoate + CoA + NAD+ ⇌ CO2 + Isovaleryl-CoA + NADH | cytosol | 1.2.1.25 | - | -
VALTA: Valine Transaminase | 2-Oxoglutarate + L-valine ⇌ 3-methyl-2-oxobutanoate + L-glutamate | cytosol | 2.6.1.42, 2.6.1.6 | 1134806.3.133_18.peg | -
LPAMS: Lipoamide synthase | S-Acetyldihydrolipoamide + Thiamine diphosphate → Hydroxy ethyl Thiamin diphosphate + lipoamide | cytosol | 1.2.4.1 | HMPREF1348_RS12520 and HMPREF1348_RS12515 | -
MMCOAHL: (2R,3S)-2-methylmalyl-CoA hydro-lyase (2-methylfumaryl-CoA-forming) | L-erythro-3-Methylmalyl-CoA ⇌ H2O + H+ + Mesaconyl-CoA | cytosol | - | WP_002291977.1 | -
VALCL: L-Valine carboxy-lyase | H+ + L-valine ⇌ CO2 + Isobutylamine | cytosol | - | E6A31_RS02680 | -